AGORA2 Bacillus cereus BAG6O 1: Purine catabolism
Organism: Bacillus cereus BAG6O 1
18 reactions and 34 genes.

- 5-amino-1-(5-phospho-D-ribosyl)imidazole-4-carboxylate + H+ => 5-amino-1-(5-phospho-D-ribosyl)imidazole + CO2 in the cytosol. 5aizc decarboxylase (EC 4.1.1.21), encoded by (IEK_RS25145 and IEK_RS25140) or IEK_RS25140 or IEK_RS25145.
- 5-Hydroxyisourate + H2O <=> 5-Hydroxy-2-oxo-4-ureido-2,5-dihydro-1H-imidazole-5-carboxylate + H+ in the cytosol. 5-Hydroxyisourate amidohydrolase, encoded by IEK_RS08290 or WP_000139942.1 or WP_001108362.1.
- 5-Hydroxy-2-oxo-4-ureido-2,5-dihydro-1H-imidazole-5-carboxylate + H+ => (R)-Allantoin + CO2 in the cytosol. R06605 (unclear reaction, KEGG), no gene assigned.
- Adenosine + H2O => Adenine + D-ribose in the cytosol. adenosine hydrolase (EC 3.2.2.8), encoded by IEK_RS14085 or WP_001125061.1 or WP_001223668.1 or IEK_RS13085 or IEK_RS10105 or IEK_RS15690 or IEK_RS02215 or IEK_RS27810.
- 2-deoxyadenosine + phosphate <=> 2-Deoxy-D-ribose 1-phosphate + Adenine in the cytosol. Purine-Nucleoside Phosphorylase (Deoxyadenosine) (EC 2.4.2.1), encoded by (IEK_RS07260 or IEK_RS03025 or IEK_RS19695) or (WP_000110704.1 or WP_001078444.1).
- Deoxyguanosine + phosphate <=> 2-Deoxy-D-ribose 1-phosphate + Guanine in the cytosol. Purine-Nucleoside Phosphorylase (Deoxyguanosine) (EC 2.4.2.1, 2.4.2.4), encoded by (IEK_RS03025 or IEK_RS07260 or IEK_RS19695) or (WP_000110704.1 or WP_001078444.1).
- Deoxyinosine + phosphate <=> 2-Deoxy-D-ribose 1-phosphate + Hypoxanthine in the cytosol. Purine-Nucleoside Phosphorylase (Deoxyinosine) (EC 2.4.2.1, 2.4.2.4), encoded by (IEK_RS19695 or IEK_RS07260 or IEK_RS03025) or (WP_001078444.1 or WP_000110704.1).
- Inosine + phosphate <=> Hypoxanthine + alpha-D-Ribose 1-phosphate in the cytosol. Purine-Nucleoside Phosphorylase (Inosine) (EC 2.4.2.1, 2.4.2.15), encoded by (IEK_RS07260 or IEK_RS03025 or IEK_RS19695) or (WP_001078444.1 or WP_000110704.1) or WP_001092204.1.
- Nebularine + phosphate <=> Purine + alpha-D-Ribose 1-phosphate in the cytosol. Purine nucleoside:orthophosphate ribosyltransferase, encoded by WP_000110704.1 or WP_001078444.1.
- Guanosine + phosphate <=> Guanine + alpha-D-Ribose 1-phosphate in the cytosol. Purine-Nucleoside Phosphorylase (Guanosine) (EC 2.4.2.1, 2.4.2.15), encoded by (IEK_RS19695 or IEK_RS03025 or IEK_RS07260) or (WP_001078444.1 or WP_000110704.1) or WP_001092204.1.
- phosphate + Urate-3-ribonucleoside <=> alpha-D-Ribose 1-phosphate + Urate in the cytosol. Urate-3-ribonucleoside:orthophosphate D-ribosyltransferase, encoded by WP_002093789.1 or WP_001243092.1 or IEK_RS17970 or IEK_RS07265.
- allantoate + H2O <=> (-)-Ureidoglycolate + Urea in the cytosol. Allantoate amidinohydrolase (EC 3.5.3.4), encoded by WP_000399847.1.
- H2O + Ureidoglycine <=> Ammonium + (-)-Ureidoglycolate in the cytosol. Ureidoglycine aminohydrolase (EC 3.5.3.26), encoded by WP_001169635.1 or WP_000758193.1 or WP_001244197.1.
- H2O + IMP => Inosine + phosphate in the cytosol. 5-Nucleotidase (IMP) (EC 3.1.3.5, 3.1.3.99), encoded by IEK_RS07190 or IEK_RS11980.
- 5-Hydroxyisourate + H2O <=> Allantoin + CO2 in the cytosol. RE3352C, no gene assigned.
- 5-Ureido-4-imidazole carboxylate + H2O + 2 H+ <=> 4-Amino-5-imidazolecarboxylic acid + CO2 + Ammonium in the cytosol. 5-Ureido-4-imidazole carboxylate hydrolase, encoded by WP_001244197.1 or WP_001169635.1 or WP_000758193.1.
- 5-Phospho-alpha-D-ribose 1-diphosphate + Xanthine => Diphosphate + Xanthosine 5-phosphate in the cytosol. xanthine phosphoribosyltransferase (EC 2.4.2.22, 2.4.2.8), encoded by (IEK_RS00075 or IEK_RS03615) or (WP_000866477.1 or IEK_RS19180).
- H2O + O2 + Xanthine => Hydrogen peroxide + Urate in the cytosol. Xanthine:Oxygen Oxidoreductase (EC 1.17.3.2), encoded by WP_000941742.1.